A KEGG organism pathway
Organism: Vibrio coralliilyticus OCN014 (Prokaryotes > Bacteria > other Gammaproteobacteria > Vibrio)
The steps and any description are KEGG's general ones. This genome's genes are matched to them by orthology.
Only part of this genome's gene assignments is listed here.

Reactions
  Palmitoyl-CoA => Hexadecanoic acid. Palmitoyl-CoA + H2O <=> CoA + Hexadecanoic acid (R01274, EC 3.1.2.20, 3.1.2.-). Catalysed by acyl-CoA thioesterase II: JV59_34275; acyl-CoA thioesterase: JV59_29130.

The pathway described above: Biosynthesis of unsaturated fatty acids - Vibrio coralliilyticus OCN014
KEGG pathway vct01040
Class: Metabolism > Lipid metabolism
